VITAMIN A METABOLISM in an organism or community that the file does not name
Subsystem of Skeletal Muscle ['T1(81384)'] (ACabbia/tissueModels-distance), a genome-scale metabolic model of an organism or community that the file does not name. It holds 10 reactions and 14 genes.
The model file names no subsystems; reactions are grouped by the subsystem or pathway that their identifiers have in BiGG, VMH, KEGG or MetaCyc, so a group may be only a fragment of its pathway.

reaction | equation | compartment | EC | gene rule | PMID
RAI3: 13-cis-retinoic acid isomerase | all-trans-retinoate ⇌ isotretinoin | cytoplasm | - | HGNC:4632 or HGNC:4632 or HGNC:4638 or HGNC:4626 | -
RE2147C: RE2147 | isotretinoin + H+ + UDP-alpha-D-glucuronate(3-) → 1-O-all-trans-retinoyl-beta-glucuronic acid + UDP(3-) | cytoplasm | - | HGNC:12530 | -
RDH2: retinol dehydrogenase (9-cis,NADH) | NAD(1-) + all-trans-retinol ⇌ H+ + NADH(2-) + all-trans-retinal | cytoplasm | 1.1.1.315 | HGNC:9940 | -
RDH1: retinol dehydrogenase (all-trans) | NAD(1-) + All-trans-Retinol ⇌ H+ + NADH(2-) + All-trans-Retinal | cytoplasm | 1.1.1.1, 1.1.1.105 | HGNC:29674 or HGNC:9940 | -
RDH3: retinol dehydrogenase (11-cis,NADH) | NAD(1-) + 11-cis-retinol ⇌ H+ + NADH(2-) + 11-cis-retinal | cytoplasm | 1.1.1.315 | HGNC:9940 | -
RDH2a: retinol dehydrogenase (9-cis,NADPH) | NADP(3-) + all-trans-retinol → H+ + NADPH(4-) + all-trans-retinal | cytoplasm | 1.1.1.- | HGNC:14423 or HGNC:17964 or HGNC:19977 or HGNC:19978 or HGNC:19979 or HGNC:30311 | -
RDH3a: retinol dehydrogenase (11-cis,NADPH) | NADP(3-) + 11-cis-retinol → H+ + NADPH(4-) + 11-cis-retinal | cytoplasm | 1.1.1.- | HGNC:17964 or HGNC:19977 or HGNC:19978 or HGNC:19979 or HGNC:30311 | -
RDH1a: retinol dehydrogenase (all-trans,NADPH) | NADP(3-) + All-trans-Retinol → H+ + NADPH(4-) + All-trans-Retinal | cytoplasm | 1.1.1.-, 1.1.1.300 | HGNC:14423 or HGNC:17964 or HGNC:19975 or HGNC:19977 or HGNC:19978 or HGNC:19979 or HGNC:30311 | -
RETFA: retinol acyltransferase | fatty acyl-CoA + All-trans-Retinol → coenzyme A(4-) + 4 H+ + fatty acid retinol | cytoplasm | - | - | -
RETH: retinyl ester hydrolase | H2O + fatty acid retinol → fatty acid anion + H+ + All-trans-Retinol | cytoplasm | - | HGNC:24887 | -